Starch and sucrose metabolism in an organism or community that the file does not name
Subsystem of 49688 (SBRG/Pseudomonas_putida_GEMs), a genome-scale metabolic model of an organism or community that the file does not name. It holds 6 reactions and 4 genes.
The model file names no subsystems; reactions are grouped by the subsystem or pathway that their identifiers have in BiGG, VMH, KEGG or MetaCyc, so a group may be only a fragment of its pathway.

1. maltosyltransferase 4 units specific (MALTT)
   2 Alpha-maltose 1-phosphate -> Glycogen 4 units linear glucan + 2 Phosphate  (cytosol)
   Genes: PP_4060

2. 1 4 alpha glucan branching enzyme glyg4n bglyg4n (GLBRAN3), EC 2.4.1.18
   Glycogen 4 units linear glucan -> Branching glycogen 4 units  (cytosol)
   Genes: PP_4058

3. glycogen phosphorylase 4 units (GLCP4), EC 2.4.1.1
   Branching glycogen 4 units + 4 Phosphate -> 4 D-Glucose 1-phosphate  (cytosol)
   Genes: PP_5041

4. glycogen debranching enzyme bglyg4n glyg4n (GLDBRAN3)
   Branching glycogen 4 units -> Glycogen 4 units linear glucan  (cytosol)
   Genes: PP_4055

5. glycogen phosphorylase 4 units (GLCP3), EC 2.4.1.1
   Glycogen 4 units linear glucan + 4 Phosphate -> 4 D-Glucose 1-phosphate  (cytosol)
   Genes: PP_5041

6. isoamylase (ISOAML), EC 3.2.1.68
   Branching glycogen 4 units + H2O -> Maltotetraose  (cytosol)
   Genes: PP_4055

Genes: PP_4058, PP_5041, PP_4055, PP_4060